output_orthofinder_from_sf301 (PaulineGHG/aucomana): incomplete reductive TCA cycle
Organism: an organism or community that the file does not name
4 reactions and 11 genes.

reaction | equation | compartment | EC | gene rule | PMID
FUMHYDR-RXN: fumarase B, fumarate hydratase Class I | (S)-malate ⇌ H2O + fumarate | cytosol | - | (ECIAI1_1663) or (ECIAI1_1662) or (ECIAI1_4352) | -
R601-RXN: fumarate reductase, anaerobic | a menaquinol + fumarate ⇌ a menaquinone + succinate | cytosol | - | (ECIAI1_4389) or (ECIAI1_4391) or (ECIAI1_4390) or (ECIAI1_4388) | -
SUCCCOASYN-RXN: succinyl-CoA synthetase | succinate + coenzyme A + ATP ⇌ succinyl-CoA + ADP + phosphate | cytosol | - | (ECIAI1_0702) or (ECIAI1_0701) | -
MALATE-DEH-RXN: malate dehydrogenase | (S)-malate + NAD+ ⇌ oxaloacetate + NADH + H+ | cytosol | - | (ECIAI1_3378) or (ECIAI1_1483) | -

Genes: ECIAI1_1663, ECIAI1_1662, ECIAI1_4352, ECIAI1_3378, ECIAI1_1483, ECIAI1_4389, ECIAI1_4391, ECIAI1_4390, ECIAI1_4388, ECIAI1_0702, ECIAI1_0701